One subsystem of 699034.5.PATRIC.KEGGprot.bhi (csbl/cdifficile_diet_interactions), a genome-scale metabolic model of an organism or community that the file does not name: 42 reactions.
The model file names no subsystems; reactions are grouped by the subsystem or pathway that their identifiers have in BiGG, VMH, KEGG or MetaCyc, so a group may be only a fragment of its pathway.

- Ca2+ [extracellular] <=> Ca2+ [cytosol]. calcium (Ca+2) transport via diffusion (extracellular to periplasm), no gene assigned.
- 2 Phosphate [extracellular] + D-mannose-6-phosphate [extracellular] <=> 2 Phosphate [cytosol] + D-mannose-6-phosphate [cytosol]. Mannose-6-phosphate transport via phosphate antiport (periplasm), no gene assigned.
- D-mannose-6-phosphate [extracellular] + H+ [extracellular] <=> H+ [cytosol] + D-mannose-6-phosphate [cytosol]. MAN6P transport in/out via proton symport, no gene assigned.
- Co2+ [extracellular] <=> Co2+ [cytosol]. cobalt (Co+2) transport via diffusion (extracellular to periplasm), no gene assigned.
- 2 L-Methionine [extracellular] + 2 H+ [extracellular] <=> 2 L-Methionine [cytosol] + 2 H+ [cytosol]. Cotransport of L-methionine and H+, no gene assigned.
- Riboflavin [extracellular] <=> Riboflavin [cytosol]. Riboflavin permease, no gene assigned.
- L-Lysine [extracellular] <=> L-Lysine [cytosol]. L-lysine transport via diffusion (extracellular to periplasm), no gene assigned.
- 2 L-Histidine [extracellular] + 2 H+ [extracellular] <=> 2 H+ [cytosol] + 2 L-Histidine [cytosol]. Cotransport of L-histidine and H+, no gene assigned.
- Mn2+ [extracellular] <=> Mn2+ [cytosol]. manganese transport in via permease (no H+), no gene assigned.
- Folate [extracellular] <=> Folate [cytosol]. Folate Transport (Plasma Membrane), no gene assigned.
- 4 H+ [extracellular] <=> 4 H+ [cytosol]. RXN0-5267.cp, no gene assigned.
- L-Tyrosine [extracellular] <=> L-Tyrosine [cytosol]. L-tyrosine transport via diffusion (extracellular to periplasm), no gene assigned.
- L-Glutamate [extracellular] + L-Proline [extracellular] <=> L-Glutamate [cytosol] + L-Proline [cytosol]. -, no gene assigned.
- L-Glutamate [extracellular] + L-Aspartate [extracellular] <=> L-Glutamate [cytosol] + L-Aspartate [cytosol]. Aspartate-glutamate transporter, no gene assigned.
- 2 L-Glutamate [extracellular] + 2 H+ [extracellular] <=> 2 L-Glutamate [cytosol] + 2 H+ [cytosol]. Cotransport of L-glutamate and H+, no gene assigned.
- Nicotinamide [extracellular] <=> Nicotinamide [cytosol]. Nicotinamide Transport, no gene assigned.
- 3 H+ [extracellular] + 2 Na+ [extracellular] <=> 2 Na+ [cytosol] + 3 H+ [cytosol]. sodium proton antiporter (H:NA is 1.5) (periplasm), no gene assigned.
- L-Valine [extracellular] <=> L-Valine [cytosol]. Trans-Rxnbwi-115362.Ce.Maizeexp.Val_Val, no gene assigned.
- L-Arginine [extracellular] <=> L-Arginine [cytosol]. L-arginine transport via diffusion (extracellular to periplasm), no gene assigned.
- L-Arginine [extracellular] + L-Glutamine [extracellular] <=> L-Arginine [cytosol] + L-Glutamine [cytosol]. sodium independent glutamine/arginine exchange, no gene assigned.
- L-Isoleucine [extracellular] <=> L-Isoleucine [cytosol]. L-isoleucine transport via diffusion (extracellular to periplasm), no gene assigned.
- Pyridoxol [extracellular] + H2O [cytosol] + ATP [cytosol] => ADP [cytosol] + Phosphate [cytosol] + H+ [cytosol] + Pyridoxol [cytosol]. Pyridoxine active transporter, no gene assigned.
- 2 L-Leucine [extracellular] + 2 H+ [extracellular] <=> 2 H+ [cytosol] + 2 L-Leucine [cytosol]. Cotransport of L-leucine and H+, no gene assigned.
- 3 Menaquinol 8 [extracellular] + H+ [extracellular] + Nitrite [extracellular] => 3 Menaquinone 8 [cytosol] + 2 H2O [cytosol] + NH3 [cytosol]. nitrite Reductase (Menaquinole-8, periplasm), no gene assigned.
- Trithionate [extracellular] + Menaquinol 8 [extracellular] <=> Sulfite [cytosol] + H2S2O3 [cytosol] + Menaquinone 8 [cytosol]. Trithionate Reductase, no gene assigned.
- H+ [extracellular] + Sulfite [extracellular] <=> H+ [cytosol] + Sulfite [cytosol]. sulfate transport exchange via proton symport, no gene assigned.
- 2 Cl- [extracellular] + H+ [extracellular] <=> H+ [cytosol] + 2 Cl- [cytosol]. Chloride/Proton Antiport, no gene assigned.
- Sucrose [extracellular] <=> Sucrose [cytosol]. sucrose transport transport via diffusion (extracellular to periplasm), no gene assigned.
- L-Tryptophan [extracellular] <=> L-Tryptophan [cytosol]. tryptophan uptake, no gene assigned.
- BIOT [extracellular] <=> BIOT [cytosol]. TRANS-RXN0-240.cp, no gene assigned.
- PAN [extracellular] <=> PAN [cytosol]. Pantothenate transport via diffusion (extracellular to periplasm), no gene assigned.
- Cytosine [extracellular] <=> Cytosine [cytosol]. cytosine transport via diffusion (extracellular to periplasm), no gene assigned.
- Mg [extracellular] <=> Mg [cytosol]. magnesium transport in/out via permease (no H+) (EC 1.A.35.-.-), no gene assigned.
- 2 L-Phenylalanine [extracellular] + 2 H+ [extracellular] <=> 2 L-Phenylalanine [cytosol] + 2 H+ [cytosol]. Cotransport of L-phenylalanine and H+, no gene assigned.
- HYXN [extracellular] <=> HYXN [cytosol]. Hypoxanthine transport via diffusion (extracellular to periplasm), no gene assigned.
- L-Threonine [extracellular] <=> L-Threonine [cytosol]. L-threonine transport via diffusion (extracellular to periplasm), no gene assigned.
- 2 Glycine [extracellular] + 2 H+ [extracellular] <=> 2 Glycine [cytosol] + 2 H+ [cytosol]. Cotransport of L-glycine and H+, no gene assigned.
- 2 L-Serine [extracellular] + 2 H+ [extracellular] <=> 2 L-Serine [cytosol] + 2 H+ [cytosol]. Cotransport of L-serine and H+, no gene assigned.
- L-Asparagine [extracellular] <=> L-Asparagine [cytosol]. Trans-Rxnbwi-115362.Ce.Maizeexp.Asn_Asn, no gene assigned.
- H+ [extracellular] + Nitrate [extracellular] + Menaquinol 8 [extracellular] => H2O [cytosol] + Nitrite [cytosol] + Menaquinone 8 [cytosol]. Nitrate reductase (Menaquinol-8) (periplasm) (EC 1.7.99.4), no gene assigned.
- 2 L-Alanine [extracellular] + 2 H+ [extracellular] <=> 2 L-Alanine [cytosol] + 2 H+ [cytosol]. Cotransport of L-alanine and H+, no gene assigned.
- 2 H+ [extracellular] + 2 L-Cysteine [extracellular] <=> 2 H+ [cytosol] + 2 L-Cysteine [cytosol]. Cotransport of L-cysteine and H+, no gene assigned.

Subsystem: Transport